One subsystem of AGORA2 Salmonella enterica subsp enterica serovar Enteritidis str CDC 2010K 1810, a genome-scale metabolic model of Salmonella enterica subsp enterica serovar Enteritidis str CDC 2010K 1810, version 2.01: 8 reactions and 12 genes.

1. (5-Glutamyl)-peptide:amino-acid 5-glutamyltransferase, EC 2.3.2.2
   L-3-Cyanoalanine + L-glutamate + proton <=> gamma-Glutamyl-beta-cyanoalanine + Water  (cytosol)
   Genes: SEEE1810_RS25910

2. (5-Glutamyl)-peptide:amino-acid 5-glutamyltransferase, EC 2.3.2.2
   L-3-Cyanoalanine + L-glutamate + 2 proton => gamma-Glutamyl-3-aminopropiononitrile + Carbon dioxide + Water  (cytosol)
   Genes: SEEE1810_RS25910

3. Alanyl Aminopeptidase (Cys-Gly), EC 3.4.11.1, 3.4.11.2, 3.4.11.23, 3.4.13.-, 3.4.13.18
   L-cysteinylglycine + Water => L-cysteine + Glycine  (cytosol)
   Genes: SEEE1810_RS27680 or SEEE1810_RS39810 or SEEE1810_RS45855 or SEEE1810_RS31670 or SEEE1810_RS33725 or SEEE1810_RS25385 or (SEEE1810_RS40140 or SEEE1810_RS33725)

4. Gamma-Glutamylcysteine Synthetase, EC 6.3.2.2
   ATP + L-cysteine + L-glutamate => ADP + gamma-L-Glutamyl-L-cysteine + proton + hydrogenphosphate  (cytosol)
   Genes: SEEE1810_RS43240

5. Glutathione Synthetase, EC 6.3.2.3
   ATP + gamma-L-Glutamyl-L-cysteine + Glycine => ADP + Reduced glutathione + proton + hydrogenphosphate  (cytosol)
   Genes: SEEE1810_RS36325

6. Glutathione Peroxidase, EC 1.11.1.9
   2 Reduced glutathione + Hydrogen peroxide => Oxidized glutathione + 2 Water  (cytosol)
   Genes: SEEE1810_RS30890

7. glutathione disulfide reductase, EC 1.8.1.7
   2 Reduced glutathione + Nicotinamide adenine dinucleotide phosphate <=> Oxidized glutathione + proton + Nicotinamide adenine dinucleotide phosphate - reduced  (cytosol)
   Genes: SEEE1810_RS26135

8. Gamma-glutamyltransferase, EC 2.3.2.2
   L-cysteinylglycine + L-glutamate => Reduced glutathione + Water  (cytosol)
   Genes: SEEE1810_RS25910

Subsystem: Glutathione metabolism